1710.44 (emmamglass/ProbioticsAndWomensHealth): Biosynthesis of type II polyketide products
Organism: Cellulosimicrobium cellulans
5 reactions and 3 genes.
The model file names no subsystems; reactions are grouped by the subsystem or pathway that their identifiers have in BiGG, VMH, KEGG or MetaCyc, so a group may be only a fragment of its pathway.
The model names genes by KEGG entries, such as sdv:BN159_2506. These are probably homologs, not this organism's own genes.

1. R06688 (rxn15636_c)
   Feudomycin A + NADPH + O2 + H+ => (13S)-13-Dihydrodaunorubicin + H2O + NADP  (cytosol)
   Genes: ag:AAB08049

2. rxn04521 (rxn04521_c)
   13-Dihydrodaunorubicin => Daunomycin + 2 H+  (cytosol)
   Genes: ag:AAB08049

3. rxn04524 (rxn04524_c)
   13-Dihydrocarminomycin => Carminomycin + 2 H+  (cytosol)
   Genes: ag:AAB08049

4. rxn04527 (rxn04527_c)
   (S)-DNPA + 2 H+ <=> 5-Deoxodihydrokalafungin  (cytosol)
   Genes: sdv:BN159_2506

5. R09354 (rxn16195_c)
   Plicamycin => 4'-keto-mithramycin + 2 H+  (cytosol)
   Genes: ag:CAK50787